A KEGG organism pathway
Organism: Providencia stuartii BE2467 (Prokaryotes > Bacteria > Enterobacteria > Providencia)
Projected from a reference pathway through KEGG orthologs, so not all of it need apply to this organism.
Only part of this genome's gene assignments is listed here.

Reaction sequence 1:
1) Acetyl-CoA <=> Acetyl phosphate. Acetyl-CoA + Orthophosphate <=> CoA + Acetyl phosphate (R00230, EC 2.3.1.8). Catalysed by phosphate acetyltransferase: BGK56_05780.
2) Acetyl phosphate <=> Acetate. ATP + Acetate <=> ADP + Acetyl phosphate (R00315, EC 2.7.2.1). Catalysed by acetate kinase: BGK56_05775.

Reaction sequence 2 (genes listed for only part of it):
1) Acetyl-CoA => Pyruvate. Reaction R01196 or R10866.
2) Pyruvate => Phosphoenolpyruvate. ATP + Pyruvate + H2O <=> AMP + Phosphoenolpyruvate + Orthophosphate (R00199, EC 2.7.9.2). Catalysed by pyruvate, water dikinase: BGK56_01520.
3) Phosphoenolpyruvate => Oxaloacetate. Orthophosphate + Oxaloacetate <=> H2O + Phosphoenolpyruvate + CO2 (R00345, EC 4.1.1.31). Catalysed by phosphoenolpyruvate carboxylase: BGK56_14090.
4) Oxaloacetate => (S)-Malate. (S)-Malate + NAD+ <=> Oxaloacetate + NADH + H+ (R00342, EC 1.1.1.37). Catalysed by malate dehydrogenase: BGK56_15030.
5) (S)-Malate <=> Fumarate. (S)-Malate <=> Fumarate + H2O (R01082, EC 4.2.1.2). Catalysed by fumarate hydratase, class I: BGK56_15745; fumarate hydratase, class II: BGK56_03305, BGK56_05325.
6) Fumarate <=> Succinate. Quinone + Succinate <=> Hydroquinone + Fumarate (R02164, EC 1.3.5.1). Catalysed by succinate dehydrogenase flavoprotein subunit: BGK56_18550; succinate dehydrogenase iron-sulfur subunit: BGK56_18555; succinate dehydrogenase cytochrome b subunit: BGK56_18540; succinate dehydrogenase membrane anchor subunit: BGK56_18545; succinate dehydrogenase iron-sulfur subunit: BGK56_16035; succinate dehydrogenase subunit C: BGK56_16030; succinate dehydrogenase subunit D: BGK56_16025.
7) Succinate => Succinyl-CoA. ATP + Succinate + CoA <=> ADP + Orthophosphate + Succinyl-CoA (R00405, EC 6.2.1.5). Catalysed by succinyl-CoA synthetase alpha subunit: BGK56_18575; succinyl-CoA synthetase beta subunit: BGK56_18570.
8) Succinyl-CoA => 2-Oxoglutarate. Reaction R01197.
9) 2-Oxoglutarate => Isocitrate. Isocitrate + NADP+ <=> 2-Oxoglutarate + CO2 + NADPH + H+ (R00267, EC 1.1.1.42). Catalysed by isocitrate dehydrogenase: BGK56_04785.
10) Isocitrate => cis-Aconitate. Isocitrate <=> cis-Aconitate + H2O (R01900, EC 4.2.1.3). Catalysed by aconitate hydratase: BGK56_03425; aconitate hydratase 2 / 2-methylisocitrate dehydratase: BGK56_06980.
11) cis-Aconitate => Citrate. Citrate <=> cis-Aconitate + H2O (R01325, EC 4.2.1.3). Catalysed by aconitate hydratase: BGK56_03425; aconitate hydratase 2 / 2-methylisocitrate dehydratase: BGK56_06980.
12) Citrate => (3S)-Citryl-CoA. Reaction R01322.
13) (3S)-Citryl-CoA => Oxaloacetate + Acetyl-CoA. Reaction R00354.

Further reactions:
* Acetyl-CoA => Malonyl-CoA. ATP + Acetyl-CoA + HCO3- <=> ADP + Orthophosphate + Malonyl-CoA (R00742, EC 6.4.1.2). Catalysed by acetyl-CoA carboxylase, biotin carboxylase subunit: BGK56_16275; acetyl-CoA carboxylase carboxyl transferase subunit alpha: BGK56_02675, BGK56_17900; acetyl-CoA carboxylase carboxyl transferase subunit beta: BGK56_05850; acetyl-CoA carboxylase biotin carboxyl carrier protein: BGK56_16280.
* 10-Formyltetrahydrofolate => 5,10-Methenyltetrahydrofolate. 5,10-Methenyltetrahydrofolate + H2O <=> 10-Formyltetrahydrofolate + H+ (R01655, EC 3.5.4.9). Catalysed by methylenetetrahydrofolate dehydrogenase (NADP+) / methenyltetrahydrofolate cyclohydrolase: BGK56_07645.
* 5,10-Methenyltetrahydrofolate => 5,10-Methylenetetrahydrofolate. 5,10-Methylenetetrahydrofolate + NADP+ <=> 5,10-Methenyltetrahydrofolate + NADPH (R01220, EC 1.5.1.5). Catalysed by methylenetetrahydrofolate dehydrogenase (NADP+) / methenyltetrahydrofolate cyclohydrolase: BGK56_07645.
* 5,10-Methylenetetrahydrofolate => 5-Methyltetrahydrofolate. 5-Methyltetrahydrofolate + NAD+ <=> 5,10-Methylenetetrahydrofolate + NADH + H+ (R07168, EC 1.5.1.54). Catalysed by methylenetetrahydrofolate reductase (NADH): BGK56_10620, BGK56_14105.
* Acetate => Acetyl-CoA. ATP + Acetate + CoA <=> AMP + Diphosphate + Acetyl-CoA (R00235, EC 6.2.1.1). Catalysed by acetyl-CoA synthetase: BGK56_13135.

The pathway described above: Carbon fixation pathways in prokaryotes - Providencia stuartii BE2467
KEGG pathway psta00720
Class: Metabolism > Energy metabolism

Carbon fixation is an important pathway for autotrophs living in various environments. Plants and cyanobacteria fix CO2 as organic compounds using solar energy mainly by the reductive pentose phosphate cycle (also called Calvin cycle, Calvin-Benson cycle, or Calvin-Benson-Bassham cycle). There are, at least, five additional carbon fixation pathways known to exist in autotrophic bacteria and archaea, which differ in reducing compounds, energy source, and oxygen sensitivity of enzymes. (i) The reductive citric acid cycle (Arnon-Buchanan cycle) is found in microaerophiles and anaerobes, such as green sulfur bacteria. In one complete turn of this cycle, four molecules of CO2 are fixed by the enzymes that are sensitive to oxygen, resulting in the production of one molecule of oxaloacetate, which is itself an intermediate of the cycle. (ii) The reductive acetyl-CoA pathway (Wood-Ljungdahl pathway) is found in strictly anaerobic bacteria and archaea (Proteobacteria, Planctomycetes, Spirochaetes, and Euryarchaeota), some of which are methane-forming. A bifunctional enzyme, carbon monoxide dehydrogenase/acetyl-CoA synthase, catalyzes the reactions from CO2 to CO and from CO2 to a methyl group, and then to generate acetyl-CoA. (iii) The 3-hydroxypropionate bicycle is found in some green non-sulphur bacteria of the family Chloroflexaceae. In one complete turn of this bicycle, three molecules of bicarbonate are converted into one molecule of pyruvate. In addition, this bicycle provides the secondary benefit of useful intermediates for biosynthesis: acetyl-CoA, glyoxylate, and succinyl-CoA. (iv) The hydroxypropionate-hydroxybutyrate cycle is found in aerobic Crenarchaeota, Acidianus, Metallosphaera, and Sulfolobales. Some of the intermediates and the carboxylation reactions are the same as in the 3-hydroxypropionate bicycle. One complete turn of this cycle generates two molecules of acetyl-CoA, one of which is reutilized in the the cycle and the other is removed for cell material biosynthesis. (v) The dicarboxylate-hydroxybutyrate cycle was named after its intermediates: succinate (a kind of dicarboxylate) and hydroxybutyrate. This cycle has been found only in Ignicoccus hospitals, a strictly anaerobic hyperthermophilic archaea. Recent genome study suggests that this cycle may exist in Desulfurococcales (to which Ignicoccus belongs) and Thermoproteales (a taxon close to the origin of archaea). The first half of the cycle, from acetyl-CoA to succinate-CoA, corresponds to the reductive citric acid cycle and the latter half of the cycle, from succinate-CoA to two molecules of acetyl-CoA, corresponds to the hydroxypropionate-hydroxybutyrate cycle.

Modules complete in this genome:
* Phosphate acetyltransferase-acetate kinase pathway, acetyl-CoA => acetate (M00579)
